AGORA 1.03 Bacillus licheniformis ATCC 14580: Thiamine metabolism
Organism: Bacillus licheniformis ATCC 14580
12 reactions and 13 genes.

- 5-amino-1-(5-phospho-D-ribosyl)imidazole + Water -> 4-Amino-5-hydroxymethyl-2-methylpyrimidine + glycolaldehyde + 0.5 O2 + hydrogenphosphate in the cytosol. 4-amino-5-hydroxymethyl-2-methylpyrimidine synthetase, encoded by g.649.peg.4330.
- 4-Amino-5-hydroxymethyl-2-methylpyrimidine + ATP -> 4-Amino-2-methyl-5-phosphomethylpyrimidine + ADP + proton in the cytosol. hydroxymethylpyrimidine kinase (ATP) (EC 2.7.1.49), encoded by 279010.5.peg.2482 or 279010.5.peg.2919.
- 4-Amino-2-methyl-5-phosphomethylpyrimidine + ATP -> 2-Methyl-4-amino-5-hydroxymethylpyrimidine diphosphate + ADP in the cytosol. phosphomethylpyrimidine kinase (EC 2.7.4.7), encoded by 279010.5.peg.2482 or 279010.5.peg.2919.
- 2-Methyl-4-amino-5-hydroxymethylpyrimidine diphosphate + 4-Methyl-5-(2-phosphoethyl)-thiazole + proton -> Diphosphate + Thiamin monophosphate in the cytosol. thiamine-phosphate diphosphorylase (EC 2.5.1.3), encoded by 279010.5.peg.3172.
- ATP + Thiamin monophosphate -> ADP + Thiamine diphosphate in the cytosol. thiamine-phosphate kinase (EC 2.7.4.16), encoded by g.649.peg.4272.
- 5-amino-1-(5-phospho-D-ribosyl)imidazole + Water + Nicotinamide adenine dinucleotide -> 4-Amino-2-methyl-5-phosphomethylpyrimidine + 2 Formate + 3 proton + Nicotinamide adenine dinucleotide - reduced in the cytosol. 4-amino-2-methyl-5-phosphomethylpyrimidine synthetase, encoded by 279010.5.peg.1525.
- Glycine + O2 -> Hydrogen peroxide + Iminoglycine in the cytosol. Glycine oxidase, encoded by g.649.peg.42.
- Glycine + Water + O2 -> glyoxylate + Hydrogen peroxide + Ammonium in the cytosol. GLYO1, encoded by g.649.peg.42.
- ATP + L-cysteine + 1-deoxy-D-xylulose 5-phosphate + L-tyrosine -> 4-Hydroxy-benzyl alcohol + 4-Methyl-5-(2-phosphoethyl)-thiazole + L-alanine + AMP + carbon dioxide + Water + proton + Diphosphate in the cytosol. thiazole phosphate synthesis, encoded by 279010.5.peg.2480.
- ATP + Thiamin -> AMP + proton + Thiamine diphosphate in the cytosol. Thiamin Pyrophosphokinase (Ec 2.7.6.2), encoded by g.649.peg.310.
- Water + Thiamin -> 4-Amino-5-hydroxymethyl-2-methylpyrimidine + 4-Methyl-5-(2-hydroxyethyl)-thiazole + proton in the cytosol. thiaminase (EC 3.5.99.2), encoded by g.649.peg.795 or (g.649.peg.3547 or g.649.peg.4124).
- 4-Methyl-5-(2-hydroxyethyl)-thiazole + ATP -> 4-Methyl-5-(2-phosphoethyl)-thiazole + ADP + proton in the cytosol. hydroxyethylthiazole kinase (EC 2.7.1.50), encoded by g.649.peg.3116.

Genes: g.649.peg.4330, 279010.5.peg.1525, g.649.peg.42, g.649.peg.3116, 279010.5.peg.2482, 279010.5.peg.2919, 279010.5.peg.2480, g.649.peg.310, g.649.peg.795, g.649.peg.3547, g.649.peg.4124, g.649.peg.4272, 279010.5.peg.3172